Cell wall biosynthesis in Staphylococcus aureus subsp aureus TCH130
Subsystem of AGORA2 Staphylococcus aureus subsp aureus TCH130, a genome-scale metabolic model of Staphylococcus aureus subsp aureus TCH130, version 2.01. It holds 74 reactions and 30 genes.

1. CDP-glycerol polyglycerophosphate glycerophosphotransferase (CDPGLYCGPT)
   N-Acetyl-beta-D-mannosaminyl-1,4-N-acetyl-D- glucosaminyldiphosphoundecaprenol + 45 CDPglycerol <-> 45 CMP + 45 H+ + Prenol-45n teichoic acid  (cytosol)
   Genes: unknown gene and HMPREF0774_RS11970

2. D-alanine-polyphosphoribitol ligase (ALAPGPL)
   45 D-alanine + 45 ATP + Prenol-45n teichoic acid -> 45 AMP + 45 H2O + 45 Diphosphate + Prenol-45n teichoic acid-alanine substituted  (cytosol)
   Genes: HMPREF0774_RS10980 and HMPREF0774_RS10970 and HMPREF0774_RS10975 and HMPREF0774_RS10965

3. Teichoic acid D-alanine substituted export (TECAAE)
   Peptidoglycan polymer (n-1 subunits) + Prenol-45n teichoic acid-alanine substituted <-> glycerol teichoic acid (n=45), linked, D-ala substituted + Undecaprenyl phosphate  (cytosol)
   Genes: (HMPREF0774_RS11980 or HMPREF0774_RS15815) and (HMPREF0774_RS15820 or HMPREF0774_RS11975)

4. UDP-N-acetylglucosamine:undecaprenylphosphate N-acetylglucosamine -1-phosphate transferase (ACGAMT), EC 2.7.8.33
   UDP-N-acetyl-alpha-D-glucosamine(2-) + Undecaprenyl phosphate -> UMP + Undecaprenyl diphospho N-acetyl-glucosamine  (cytosol)
   Genes: HMPREF0774_RS11425

5. Minor teichoic acid synthesis (n=30) (TECA4S)
   H2O + 30 UDP-N-acetyl-D-galactosamine(2-) + 30 UDPglucose <-> minor teichoic acid (acetylgalactosamine glucose phosphate, n=30) + 30 UDP + 30 UMP  (cytosol)

6. teichuronic acid n=45 unlinked GalNAc-GlcA repeated (TEICH45)
   45 UDP-N-acetyl-D-galactosamine(2-) + 45 UDP-D-glucuronate <-> 45 H+ + teichuronic acid (GlcA + GalNac, 45 repeating unit) + 45 UDP + 45 UMP  (cytosol)
   Genes: unknown genes and HMPREF0774_RS04405 and unknown genes

7. phospho-N-acetylmuramoyl-pentapeptide-transferase (gamma-glutamate) (PAPPT2), EC 2.7.8.13
   UDP-N-acetylmuramoyl-L-alanyl-gamma-D-glutamyl-L-lysyl-D-alanyl-D-alanine + Undecaprenyl phosphate -> Undecaprenyl-diphospho-N-acetylmuramoyl-L-alanyl-gamma-D-glutamyl-L-lysyl-D-alanyl-D-alanine + UMP  (cytosol)
   Genes: HMPREF0774_RS09750

8. UDP-N-acetylglucosamine-N-acetylmuramyl-(pentapeptide)pyrophosphoryl-undecaprenol N-acetylglucosamine transferase (UAGPT2), EC 2.4.1.227
   Undecaprenyl-diphospho-N-acetylmuramoyl-L-alanyl-gamma-D-glutamyl-L-lysyl-D-alanyl-D-alanine + UDP-N-acetyl-alpha-D-glucosamine(2-) -> H+ + Undecaprenyl-diphospho-N-acetylmuramoyl-(N-acetylglucosamine)-L-alanyl-gamma-D-glutamyl-L-lysyl-D-alanyl-D-alanine + UDP  (cytosol)
   Genes: HMPREF0774_RS08585

9. glutamine synthetase (uaaGgla) (GLNSP2), EC 6.3.1.2
   ATP + Ammonium + Undecaprenyl-diphospho-N-acetylmuramoyl-(N-acetylglucosamine)-L-alanyl-gamma-D-glutamyl-L-lysyl-D-alanyl-D-alanine -> ADP + H+ + phosphate + Undecaprenyl-diphospho-N-acetylmuramoyl-(N-acetylglucosamine)-L-alanyl-D-isoglutaminyl-L-lysyl-D-alanyl-D-alanine  (cytosol)
   Genes: HMPREF0774_RS09130

10. phospho-N-acetylmuramoyl-pentapeptide-transferase (meso-2,6-diaminopimelate) (PAPPT3), EC 2.7.8.13
   Undecaprenyl phosphate + UDP-N-acetylmuramoyl-L-alanyl-D-glutamyl-meso-2,6-diaminopimeloyl-D-alanyl-D-alanine -> Undecaprenyl-diphospho-N-acetylmuramoyl-L-alanyl-D-glutamyl-meso-2,6-diaminopimeloyl-D-alanyl-D-alanine + UMP  (cytosol)
   Genes: HMPREF0774_RS09750

11. UDP-N-acetylglucosamine-N-acetylmuramyl-(pentapeptide)pyrophosphoryl-undecaprenol N-acetylglucosamine transferase (UAGPT3), EC 2.4.1.227
   UDP-N-acetyl-alpha-D-glucosamine(2-) + Undecaprenyl-diphospho-N-acetylmuramoyl-L-alanyl-D-glutamyl-meso-2,6-diaminopimeloyl-D-alanyl-D-alanine -> H+ + Undecaprenyl-diphospho-N-acetylmuramoyl-(N-acetylglucosamine)-L-ala-D-glu-meso-2,6-diaminopimeloyl-D-ala-D-ala + UDP  (cytosol)
   Genes: HMPREF0774_RS08585

12. glutamine synthetase (uaagmda) (GLNSP3), EC 6.3.1.2
   ATP + Ammonium + Undecaprenyl-diphospho-N-acetylmuramoyl-(N-acetylglucosamine)-L-ala-D-glu-meso-2,6-diaminopimeloyl-D-ala-D-ala -> ADP + H+ + phosphate + Undecaprenyl-diphospho-N-acetylmuramoyl-(N-acetylglucosamine)-L-alanyl-D-glutaminyl-meso-2,6-diaminopimeloyl-D-alanyl-D-alanine  (cytosol)
   Genes: HMPREF0774_RS09130

13. Peptidoglycan subunit synthesis (PEPGLY)
   Peptidoglycan polymer (n-1 subunits) + H+ + Undecaprenyl-diphospho-N-acetylmuramoyl-(N-acetylglucosamine)-L-ala-D-glu-meso-2,6-diaminopimeloyl-D-ala-D-ala -> Peptidoglycan polymer (n subunits) + CO2 + Undecaprenyl diphosphate  (cytosol)
   Genes: HMPREF0774_RS08430 or HMPREF0774_RS14930

14. undecaprenyl-diphosphatase (UDCPDP), EC 3.6.1.27
   H2O + Undecaprenyl diphosphate -> H+ + phosphate + Undecaprenyl phosphate  (cytosol)
   Genes: HMPREF0774_RS11745

15. Teichoic acid glucose substituted export (TECAGE)
   Peptidoglycan polymer (n-1 subunits) + Prenol-45n teichoic acid-glucose substituted <-> glycerol teichoic acid (n=45), linked, glucose substituted + Undecaprenyl phosphate  (cytosol)
   Genes: (HMPREF0774_RS11980 or HMPREF0774_RS15815) and (HMPREF0774_RS15820 or HMPREF0774_RS11975)

16. Teichoic acid unsubstituted export (TECAUE)
   Peptidoglycan polymer (n-1 subunits) + Prenol-45n teichoic acid <-> glycerol teichoic acid (n=45), linked, unsubstituted + Undecaprenyl phosphate  (cytosol)
   Genes: (HMPREF0774_RS15815 or HMPREF0774_RS11980) and (HMPREF0774_RS11975 or HMPREF0774_RS15820)

17. Polyglycerol-phosphate alpha-glucosyltransferase (PGPGT)
   Prenol-45n teichoic acid + 45 UDPglucose <-> 45 H+ + Prenol-45n teichoic acid-glucose substituted + 45 UDP  (cytosol)
   Genes: HMPREF0774_RS12320 or HMPREF0774_RS18035

18. glucosamine-1-phosphate N-acetyltransferase (G1PACT), EC 2.3.1.157
   Acetyl-CoA + D-Glucosamine 1-phosphate -> N-Acetyl-D-glucosamine 1-phosphate + CoA + H+  (cytosol)
   Genes: 548474.3.2392_5_4.peg

19. glutamine synthetase (uaaAgld) (GLNSP1), EC 6.3.1.2
   ATP + Ammonium + Undecaprenyl-diphospho-N-acetylmuramoyl-(N-acetylglucosamine)-L-alanyl-D-glutamyl-L-lysyl-D-alanyl-D-alanine -> ADP + H+ + phosphate + Undecaprenyl-diphospho-N-acetylmuramoyl-(N-acetylglucosamine)-L-alanyl-D-glutaminyl-L-lysyl-D-alanyl-D-alanine  (cytosol)
   Genes: HMPREF0774_RS09130

20. Hexadecanoyl(palmitoyl)-glycerol-3-phosphate O-acyltransferase (HDG3PACT)
   Glycerol 3-phosphate + fa6coa,Iso-C16:0 CoA Isohexadecanoyl-CoA <-> 1-hexadecanoyl-sn-glycerol 3-phosphate + CoA  (cytosol)
   Genes: HMPREF0774_RS09525 and HMPREF0774_RS08900

21. isoheptadecanoyl-UDP-glucosyltransferase (monoglucosyl) (IHDUDPMG)
   1,2-Diisoheptadecanoyl-sn-glycerol + UDPglucose <-> H+ + Monoglucosyl-1,2 diisoheptadecanoylglycerol + UDP  (cytosol)
   Genes: HMPREF0774_RS10570

22. isoheptadecanoyl-UDP-glucosyltransferase (diglucosyl) (IHDUDPG)
   Monoglucosyl-1,2 diisoheptadecanoylglycerol + UDPglucose <-> Diglucosyl-1,2 diisoheptadecanoylglycerol + H+ + UDP  (cytosol)
   Genes: HMPREF0774_RS10570

23. isoheptadecanoyl-lipoteichoic acid synthesis (n=24), linked, unsubstituted (TECA1SI17), EC 2.7.8.12
   24 CDPglycerol + Diglucosyl-1,2 diisoheptadecanoylglycerol <-> 24 CMP + 24 H+ + Isoheptadecanoyllipoteichoic acid (n=24), linked, unsubstituted  (cytosol)

24. Isoheptadecanoyl-lipoteichoic acid synthesis n=24 linked glucose substituted (TECA2SI17)
   Isoheptadecanoyllipoteichoic acid (n=24), linked, unsubstituted + 24 UDPglucose <-> 24 H+ + Isoheptadecanoyllipoteichoic acid (n=24), linked, glucose substituted + 24 UDP  (cytosol)
   Genes: HMPREF0774_RS12320 or HMPREF0774_RS18035

25. Isoheptadecanoyl-lipoteichoic acid synthesis n=24 unlinked D-alanine substituted (TECA3SI17)
   24 D-alanine + 24 ATP + Isoheptadecanoyllipoteichoic acid (n=24), linked, unsubstituted -> 24 AMP + 24 H2O + Isoheptadecanoyllipoteichoic acid (n=24), linked, D-alanine substituted + 24 Diphosphate  (cytosol)
   Genes: HMPREF0774_RS10965

26. isoheptadecanoyl-lipoteichoic acid synthesis (n=24), linked, N-acetylglucosamine substituted (TECA5SI17), EC 2.7.8.-
   Isoheptadecanoyllipoteichoic acid (n=24), linked, unsubstituted + 24 UDP-N-acetyl-alpha-D-glucosamine(2-) <-> 24 H+ + Isoheptadecanoyllipoteichoic acid (n=24), linked, N-acetyl-D-glucosamine + 24 UDP  (cytosol)
   Genes: HMPREF0774_RS11425

27. isopentadecanoyl-UDP-glucosyltransferase (monoglucosyl) (IPDUDPMG)
   1,2-Diisopentadecanoyl-sn-glycerol + UDPglucose <-> H+ + Monoglucosyl-1,2 diisopentadecanoylglycerol + UDP  (cytosol)
   Genes: HMPREF0774_RS10570

28. isopentadecanoyl-UDP-glucosyltransferase (diglucosyl) (IPDUDPG)
   Monoglucosyl-1,2 diisopentadecanoylglycerol + UDPglucose <-> Diglucosyl-1,2 diisopentadecanoylglycerol + H+ + UDP  (cytosol)
   Genes: HMPREF0774_RS10570

29. isotetradecanoyl-UDP-glucosyltransferase (monoglucosyl) (ITDUDPMG)
   1,2-Diisotetradecanoyl-sn-glycerol + UDPglucose <-> H+ + Monoglucosyl-1,2 diisotetradecanoylglycerol + UDP  (cytosol)
   Genes: HMPREF0774_RS10570

30. isotetradecanoyl-UDP-glucosyltransferase (diglucosyl) (ITDUDPG)
   Monoglucosyl-1,2 diisotetradecanoylglycerol + UDPglucose <-> Diglucosyl-1,2 diisotetradecanoylglycerol + H+ + UDP  (cytosol)
   Genes: HMPREF0774_RS10570

31. isohexadecanoyl-UDP-glucosyltransferase (monoglucosyl) (IXDUDPMG)
   1,2-Diisohexadecanoyl-sn-glycerol + UDPglucose <-> H+ + Monoglucosyl-1,2 diisohexadecanoylglycerol + UDP  (cytosol)
   Genes: HMPREF0774_RS10570

32. isohexadecanoyl-UDP-glucosyltransferase (diglucosyl) (IXDUDPG)
   Monoglucosyl-1,2 diisohexadecanoylglycerol + UDPglucose <-> Diglucosyl-1,2 diisohexadecanoylglycerol + H+ + UDP  (cytosol)
   Genes: HMPREF0774_RS10570

33. Myristoyl-UDP-glucosyltransferase monoglucosyl (MUDPMGT)
   1,2-Diacyl-sn-glycerol (ditetradecanoyl, n-C14:0) + UDPglucose <-> H+ + Monoglucosyl-1,2 dimyristoylglycerol + UDP  (cytosol)
   Genes: HMPREF0774_RS10570

34. Myristoyl-UDP-glucosyltransferase diglucosyl (MUDPDGT)
   Monoglucosyl-1,2 dimyristoylglycerol + UDPglucose <-> Diglucosyl-1,2 dimyristoylglycerol + H+ + UDP  (cytosol)
   Genes: HMPREF0774_RS10570

35. phosphoglucosamine mutase (PGAMT), EC 5.4.2.10
   D-Glucosamine 1-phosphate <-> D-Glucosamine 6-phosphate  (cytosol)
   Genes: 548474.3.1869_3.peg or 548474.3.385_3.peg

36. Palmitoyl-UDP-glucosyltransferase monoglucosyl (PUDPMGT)
   1,2-Diacyl-sn-glycerol (dihexadecanoyl, n-C16:0) + UDPglucose <-> H+ + Monoglucosyl-1,2 dipalmitoylglycerol + UDP  (cytosol)
   Genes: HMPREF0774_RS10570

37. Palmitoyl-UDP-glucosyltransferase diglucosyl (PUDPDGT)
   Monoglucosyl-1,2 dipalmitoylglycerol + UDPglucose <-> Diglucosyl-1,2 dipalmitoylglycerol + H+ + UDP  (cytosol)
   Genes: HMPREF0774_RS10570

38. Stearoyl-glycerol-3-phosphate O-acyltransferase (SGAT)
   Glycerol 3-phosphate + Stearoyl-CoA (n-C18:0CoA) -> 1-octadecanoyl-sn-glycerol 3-phosphate + CoA  (cytosol)
   Genes: HMPREF0774_RS09525 and HMPREF0774_RS08900

39. Stearoyl-UDP-glucosyltransferase monoglucosyl (SUDPMGT)
   1,2-Diacyl-sn-glycerol (dioctadecanoyl, n-C18:0) + UDPglucose -> H+ + Monoglucosyl-1,2 distearoylglycerol + UDP  (cytosol)
   Genes: HMPREF0774_RS10570

40. Stearoyl-UDP-glucosyltransferase diglucosyl (SUDPDGT)
   Monoglucosyl-1,2 distearoylglycerol + UDPglucose -> Diglucosyl-1,2 distearoylglycerol + H+ + UDP  (cytosol)
   Genes: HMPREF0774_RS10570

41. stearoyl-lipoteichoic acid synthesis (n=24), linked, unsubstituted (TECA1S180), EC 2.7.8.12
   24 CDPglycerol + Diglucosyl-1,2 distearoylglycerol <-> 24 CMP + 24 H+ + Stearoyllipoteichoic acid (n=24), linked, unsubstituted  (cytosol)

42. Stearoyl-lipoteichoic acsd synthesis n=24 linked glucose substituted (TECA2S180)
   Stearoyllipoteichoic acid (n=24), linked, unsubstituted + 24 UDPglucose <-> 24 H+ + Stearoyllipoteichoic acid (n=24), linked, glucose substituted + 24 UDP  (cytosol)
   Genes: HMPREF0774_RS18035 or HMPREF0774_RS12320

43. Stearoyl-lipoteichoic acid synthesis n=24 unlinked D-alanine substituted (TECA3S180)
   24 D-alanine + 24 ATP + Stearoyllipoteichoic acid (n=24), linked, unsubstituted -> 24 AMP + 24 H2O + 24 Diphosphate + Stearoyllipoteichoic acid (n=24), linked, D-alanine substituted  (cytosol)
   Genes: HMPREF0774_RS10965

44. stearoyl-lipoteichoic acid synthesis (n=24), linked, N-acetylglucosamine substituted (TECA5S180), EC 2.7.8.-
   Stearoyllipoteichoic acid (n=24), linked, unsubstituted + 24 UDP-N-acetyl-alpha-D-glucosamine(2-) <-> 24 H+ + Stearoyllipoteichoic acid (n=24), linked, N-acetyl-D-glucosamine + 24 UDP  (cytosol)
   Genes: HMPREF0774_RS11425

45. Tetradecanoyl-CoA(myristoyl)-glycerol-3-phosphate O-acyltransferase (TDG3PACT)
   Glycerol 3-phosphate + Tetradecanoyl-CoA (n-C14:0CoA) <-> 1-tetradecanoyl-sn-glycerol 3-phosphate + CoA  (cytosol)
   Genes: HMPREF0774_RS09525 and HMPREF0774_RS08900

46. anteisoheptadecanoyl-lipoteichoic acid synthesis (n=24), linked, unsubstituted (TECA1SAI17), EC 2.7.8.12
   24 CDPglycerol + Diglucosyl-1,2 dianteisoheptadecanoylglycerol <-> Anteisoheptadecanoyllipoteichoic acid (n=24), linked, unsubstituted + 24 CMP + 24 H+  (cytosol)

47. Anteisoheptadecanoyl-lipoteichoic acid synthesis n=24 linked glucose substituted (TECA2SAI17)
   Anteisoheptadecanoyllipoteichoic acid (n=24), linked, unsubstituted + 24 UDPglucose <-> Anteisoheptadecanoyllipoteichoic acid (n=24), linked, glucose substituted + 24 H+ + 24 UDP  (cytosol)
   Genes: HMPREF0774_RS18035 or HMPREF0774_RS12320

48. Anteisoheptadecanoyl-lipoteichoic acid synthesis n=24 unlinked D-alanine substituted (TECA3SAI17)
   Anteisoheptadecanoyllipoteichoic acid (n=24), linked, unsubstituted + 24 D-alanine + 24 ATP -> Anteisoheptadecanoyllipoteichoic acid (n=24), linked, D-alanine substituted + 24 AMP + 24 H2O + 24 Diphosphate  (cytosol)
   Genes: HMPREF0774_RS10965

49. anteisoheptadecanoyl-lipoteichoic acid synthesis (n=24), linked, N-acetylglucosamine substituted (TECA5SAI17), EC 2.7.8.-
   Anteisoheptadecanoyllipoteichoic acid (n=24), linked, unsubstituted + 24 UDP-N-acetyl-alpha-D-glucosamine(2-) <-> Anteisoheptadecanoyllipoteichoic acid (n=24), linked, N-acetyl-D-glucosamine + 24 H+ + 24 UDP  (cytosol)
   Genes: HMPREF0774_RS11425

50. Myristoyl-lipoteichoic acid synthesis n=24 linked glucose substituted (TECA2S140)
   Myristoyllipoteichoic acid (n=24), linked, unsubstituted + 24 UDPglucose <-> 24 H+ + Myristoyllipoteichoic acid (n=24), linked, glucose substituted + 24 UDP  (cytosol)
   Genes: HMPREF0774_RS18035 or HMPREF0774_RS12320

51. Palmitoyl-lipoteichoic acid synthesis n=24 linked glucose substituted (TECA2S160)
   Palmitoyllipoteichoic acid (n=24), linked, unsubstituted + 24 UDPglucose <-> 24 H+ + Palmitoyllipoteichoic acid (n=24), linked, glucose substituted + 24 UDP  (cytosol)
   Genes: HMPREF0774_RS12320 or HMPREF0774_RS18035

52. Anteisopentadecanoyl-lipoteichoic acid synthesis n=24 linked glucose substituted (TECA2SAI15)
   Anteisopentadecanoyllipoteichoic acid (n=24), linked, unsubstituted + 24 UDPglucose <-> Anteisopentadecanoyllipoteichoic acid (n=24), linked, glucose substituted + 24 H+ + 24 UDP  (cytosol)
   Genes: HMPREF0774_RS18035 or HMPREF0774_RS12320

53. Isotetradecanoyl-lipoteichoic acid synthesis n=24 linked glucose substituted (TECA2SI14)
   Isotetradecanoyllipoteichoic acid (n=24), linked, unsubstituted + 24 UDPglucose <-> 24 H+ + Isotetradecanoyllipoteichoic acid (n=24), linked, glucose substituted + 24 UDP  (cytosol)
   Genes: HMPREF0774_RS12320 or HMPREF0774_RS18035

54. Isopentadecanoyl-lipoteichoic acid synthesis n=24 linked glucose substituted (TECA2SI15)
   Isopentadecanoyllipoteichoic acid (n=24), linked, unsubstituted + 24 UDPglucose <-> 24 H+ + Isopentadecanoyllipoteichoic acid (n=24), linked, glucose substituted + 24 UDP  (cytosol)
   Genes: HMPREF0774_RS18035 or HMPREF0774_RS12320

55. Isohexadecanoyl-lipoteichoic acid synthesis n=24 linked glucose substituted (TECA2SI16)
   Isohexadecanoyllipoteichoic acid (n=24), linked, unsubstituted + 24 UDPglucose <-> 24 H+ + Isohexadecanoyllipoteichoic acid (n=24), linked, glucose substituted + 24 UDP  (cytosol)
   Genes: HMPREF0774_RS18035 or HMPREF0774_RS12320

56. Myristoyl-lipoteichoic acid synthesis n=24 unlinked D-alanine substituted (TECA3S140)
   24 D-alanine + 24 ATP + Myristoyllipoteichoic acid (n=24), linked, unsubstituted -> 24 AMP + 24 H2O + Myristoyllipoteichoic acid (n=24), linked, D-alanine substituted + 24 Diphosphate  (cytosol)
   Genes: HMPREF0774_RS10965

57. Palmitoyl-lipoteichoic acid synthesis n=24 unlinked D-alanine substituted (TECA3S160)
   24 D-alanine + 24 ATP + Palmitoyllipoteichoic acid (n=24), linked, unsubstituted -> 24 AMP + 24 H2O + Palmitoyllipoteichoic acid (n=24), linked, D-alanine substituted + 24 Diphosphate  (cytosol)
   Genes: HMPREF0774_RS10965

58. Anteisopentadecanoyl-lipoteichoic acid synthesis n=24 unlinked D-alanine substituted (TECA3SAI15)
   Anteisopentadecanoyllipoteichoic acid (n=24), linked, unsubstituted + 24 D-alanine + 24 ATP -> Anteisopentadecanoyllipoteichoic acid (n=24), linked, D-alanine substituted + 24 AMP + 24 H2O + 24 Diphosphate  (cytosol)
   Genes: HMPREF0774_RS10965

59. Isotetradecanoyl-lipoteichoic acid synthesis n=24 unlinked D-alanine substituted (TECA3SI14)
   24 D-alanine + 24 ATP + Isotetradecanoyllipoteichoic acid (n=24), linked, unsubstituted -> 24 AMP + 24 H2O + Isotetradecanoyllipoteichoic acid (n=24), linked, D-alanine substituted + 24 Diphosphate  (cytosol)
   Genes: HMPREF0774_RS10965

60. Isopentadecanoyl-lipoteichoic acid synthesis n=24 unlinked D-alanine substituted (TECA3SI15)
   24 D-alanine + 24 ATP + Isopentadecanoyllipoteichoic acid (n=24), linked, unsubstituted -> 24 AMP + 24 H2O + Isopentadecanoyllipoteichoic acid (n=24), linked, D-alanine substituted + 24 Diphosphate  (cytosol)
   Genes: HMPREF0774_RS10965

61. Isohexadecanoyl-lipoteichoic acid synthesis n=24 unlinked D-alanine substituted (TECA3SI16)
   24 D-alanine + 24 ATP + Isohexadecanoyllipoteichoic acid (n=24), linked, unsubstituted -> 24 AMP + 24 H2O + Isohexadecanoyllipoteichoic acid (n=24), linked, D-alanine substituted + 24 Diphosphate  (cytosol)
   Genes: HMPREF0774_RS10965

62. myristoyl-lipoteichoic acid synthesis (n=24), linked, N-acetylglucosamine substituted (TECA5S140), EC 2.7.8.-
   Myristoyllipoteichoic acid (n=24), linked, unsubstituted + 24 UDP-N-acetyl-alpha-D-glucosamine(2-) <-> 24 H+ + Myristoyllipoteichoic acid (n=24), linked, N-acetyl-D-glucosamine + 24 UDP  (cytosol)
   Genes: HMPREF0774_RS11425

63. palmitoyl-lipoteichoic acid synthesis (n=24), linked, N-acetylglucosamine substituted (TECA5S160), EC 2.7.8.-
   Palmitoyllipoteichoic acid (n=24), linked, unsubstituted + 24 UDP-N-acetyl-alpha-D-glucosamine(2-) <-> 24 H+ + Palmitoyllipoteichoic acid (n=24), linked, N-acetyl-D-glucosamine + 24 UDP  (cytosol)
   Genes: HMPREF0774_RS11425

64. anteisopentadecanoyl-lipoteichoic acid synthesis (n=24), linked, N-acetylglucosamine substituted (TECA5SAI15), EC 2.7.8.-
   Anteisopentadecanoyllipoteichoic acid (n=24), linked, unsubstituted + 24 UDP-N-acetyl-alpha-D-glucosamine(2-) <-> Anteisopentadecanoyllipoteichoic acid (n=24), linked, N-acetyl-D-glucosamine + 24 H+ + 24 UDP  (cytosol)
   Genes: HMPREF0774_RS11425

65. isotetradecanoyl-lipoteichoic acid synthesis (n=24), linked, N-acetylglucosamine substituted (TECA5SI14), EC 2.7.8.-
   Isotetradecanoyllipoteichoic acid (n=24), linked, unsubstituted + 24 UDP-N-acetyl-alpha-D-glucosamine(2-) <-> 24 H+ + Isotetradecanoyllipoteichoic acid (n=24), linked, N-acetyl-D-glucosamine + 24 UDP  (cytosol)
   Genes: HMPREF0774_RS11425

66. isopentadecanoyl-lipoteichoic acid synthesis (n=24), linked, N-acetylglucosamine substituted (TECA5SI15), EC 2.7.8.-
   Isopentadecanoyllipoteichoic acid (n=24), linked, unsubstituted + 24 UDP-N-acetyl-alpha-D-glucosamine(2-) <-> 24 H+ + Isopentadecanoyllipoteichoic acid (n=24), linked, N-acetyl-D-glucosamine + 24 UDP  (cytosol)
   Genes: HMPREF0774_RS11425

67. isohexadecanoyl-lipoteichoic acid synthesis (n=24), linked, N-acetylglucosamine substituted (TECA5SI16), EC 2.7.8.-
   Isohexadecanoyllipoteichoic acid (n=24), linked, unsubstituted + 24 UDP-N-acetyl-alpha-D-glucosamine(2-) <-> 24 H+ + Isohexadecanoyllipoteichoic acid (n=24), linked, N-acetyl-D-glucosamine + 24 UDP  (cytosol)
   Genes: HMPREF0774_RS11425

68. UDP-N-acetylenolpyruvoylglucosamine reductase (UAPGR), EC 1.1.1.158
   H+ + NADPH + UDP-N-acetyl-3-O-(1-carboxyvinyl)-D-glucosamine -> NADP+ + UDP-N-acetylmuramate  (cytosol)
   Genes: HMPREF0774_RS11465

69. UDP-N-acetylmuramoyl-L-alanine synthetase (UAMAS), EC 6.3.2.8
   L-alanine + ATP + UDP-N-acetylmuramate -> ADP + H+ + phosphate + UDP-N-acetylmuramoyl-L-alanine  (cytosol)
   Genes: HMPREF0774_RS14880

70. UDP-N-acetylmuramoyl-L-alanyl-D-glutamate synthetase (UAMAGS), EC 6.3.2.9
   ATP + D-Glutamate + UDP-N-acetylmuramoyl-L-alanine -> ADP + H+ + phosphate + UDP-N-acetylmuramoyl-L-alanyl-D-glutamate  (cytosol)
   Genes: HMPREF0774_RS09745

71. UDP-N-acetylmuramoyl-L-alanyl-D-glutamyl-meso-2,6-diaminopimelate synthetase (UAAGDS), EC 6.3.2.13
   meso-2,6-Diaminoheptanedioate + ATP + UDP-N-acetylmuramoyl-L-alanyl-D-glutamate -> ADP + H+ + phosphate + UDP-N-acetylmuramoyl-L-alanyl-D-gamma-glutamyl-meso-2,6-diaminopimelate  (cytosol)

72. UDP-N-acetylmuramoyl-L-alanyl-D-glutamyl-meso-2,6-diaminopimeloyl-D-alanyl-D-alanine synthetase (UGMDDS), EC 6.3.2.15
   D-Alanyl-D-alanine + ATP + UDP-N-acetylmuramoyl-L-alanyl-D-gamma-glutamyl-meso-2,6-diaminopimelate -> ADP + H+ + phosphate + UDP-N-acetylmuramoyl-L-alanyl-D-glutamyl-meso-2,6-diaminopimeloyl-D-alanyl-D-alanine  (cytosol)

73. Undecaprenyl diphosphate synthase (UDCPDPS), EC 2.5.1.31
   Farnesyl diphosphate + 8 Isopentenyl diphosphate -> 8 Diphosphate + Undecaprenyl diphosphate  (cytosol)
   Genes: HMPREF0774_RS09370

74. URFGTT, EC 2.1.1.-
   2-Octaprenyl-6-methoxy-1,4-benzoquinone + S-Adenosyl-L-methionine -> 2-Octaprenyl-3-methyl-6-methoxy-1,4-benzoquinone + S-Adenosyl-L-homocysteine + H+  (cytosol)
   Genes: 548474.3.838_13.peg